One subsystem of Path2Models BMID000000140492, a genome-scale metabolic model of Prochlorococcus marinus (strain MIT 9313): 14 reactions and 10 genes.
The model assigns no subsystems; reactions are grouped by the KEGG pathway of their KEGG reaction, so a group may be only a fragment of its pathway. Arrows are two-way because the pipeline did not curate directions.

- H(+) + UDP-N-acetylmuramoyl-L-alanyl-D-glutamyl-6-carboxy-L-lysyl-D-alanyl-D-alanine + ADP + phosphate ⇌ UDP-N-acetylmuramoyl-L-alanyl-D-gamma-glutamyl-meso-2,6-diaminoheptanedioate(4-) + ATP + D-alanyl-D-alanine in the intracellular. UDP-N-acetylmuramoyl-L-alanyl-D-glutamyl-meso-2,6-diaminoheptanedioate:D-alanyl-D-alanine ligase(ADP-forming) (EC 6.3.2.10, 6.3.2.15), encoded by PMT0401.
- H(+) + D-alanyl-D-alanine + ADP + phosphate ⇌ 2 D-alanine zwitterion + ATP in the intracellular. D-alanine:D-alanine ligase (ADP-forming) (EC 6.3.2.4), encoded by PMT0322.
- H(+) + ADP + UDP-N-acetyl-alpha-D-muramoyl-L-alanyl-gamma-D-glutamyl-L-lysyl-D-alanyl-D-alanine + phosphate ⇌ ATP + D-alanyl-D-alanine + UDP-N-acetylmuramoyl-L-alanyl-D-gamma-glutamyl-L-lysine(3-) in the intracellular. UDP-N-acetylmuramoyl-L-alanyl-D-glutamyl-L-lysine:alanyl-D-alanine ligase (ADP-forming) (EC 6.3.2.10), encoded by PMT0401.
- H(+) + UDP-N-acetylmuramoyl-L-alanyl-D-gamma-glutamyl-meso-2,6-diaminoheptanedioate(4-) + ADP + phosphate ⇌ ATP + meso-2,6-diaminopimelic acid dizwitterion + UDP-N-acetylmuramoyl-L-alanyl-D-glutamate(4-) in the intracellular. UDP-N-acetylmuramoyl-L-alanyl-D-glutamate:(L)-meso-2,6-diaminoheptanedioate gamma-ligase (ADP-forming) (EC 6.3.2.13), encoded by PMT0230.
- H(+) + ADP + phosphate + UDP-N-acetylmuramoyl-L-alanyl-D-glutamate(4-) ⇌ UDP-N-acetylmuramoyl-L-alaninate(3-) + ATP + D-glutamate in the intracellular. UDP-N-acetylmuramoyl-L-alanine:D-glutamate ligase(ADP-forming) (EC 6.3.2.9), encoded by PMT1434.
- H(+) + UDP-N-acetylmuramoyl-L-alaninate(3-) + ADP + phosphate ⇌ ATP + L-alanine zwitterion + UDP-N-acetyl-alpha-D-muramate in the intracellular. UDP-N-acetylmuramate:L-alanine ligase (ADP-forming) (EC 6.3.2.8), encoded by PMT0027.
- H(+) + NADH(2-) + UDP-N-acetyl-3-O-(1-carboxylatovinyl)-alpha-D-glucosamine ⇌ UDP-N-acetyl-alpha-D-muramate + NAD(+) in the intracellular. UDP-N-acetylmuramate:NADP+ oxidoreductase (EC 1.1.1.158), encoded by PMT0026.
- H(+) + UDP-N-acetyl-3-O-(1-carboxylatovinyl)-alpha-D-glucosamine + NADPH ⇌ NADP(+) + UDP-N-acetyl-alpha-D-muramate in the intracellular. UDP-N-acetylmuramate:NADP+ oxidoreductase (EC 1.1.1.158), encoded by PMT0026.
- H2O + Undecaprenyl diphosphate ⇌ H(+) + ditrans,octacis-undecaprenyl phosphate + phosphate in the intracellular. undecaprenyl-diphosphate phosphohydrolase (EC 3.6.1.27), encoded by PMT0180.
- undecaprenyldiphosphonato-N-acetylmuramoyl-L-alanyl-D-gamma-glutamyl-L-lysyl-D-alanyl-D-alanine + UMP(2-) ⇌ UDP-N-acetyl-alpha-D-muramoyl-L-alanyl-gamma-D-glutamyl-L-lysyl-D-alanyl-D-alanine + ditrans,octacis-undecaprenyl phosphate in the intracellular. UDPMurAc(oyl-L-Ala-D-gamma-Glu-L-Lys-D-Ala-D-Ala):undecaprenyl-phosphate phospho-N-acetylmuramoyl-pentapeptide-transferase (EC 2.7.8.13), encoded by PMT2264.
- UDP-N-acetylmuramoyl-L-alanyl-D-glutamyl-6-carboxy-L-lysyl-D-alanyl-D-alanine + ditrans,octacis-undecaprenyl phosphate ⇌ N-acetylmuramoyl-L-alanyl-D-glutamyl-meso-2,6-diaminopimelyl-D-alanyl-D-alanine-diphosphoundecaprenol + UMP(2-) in the intracellular. UDP-N-acetylmuramoyl-L-alanyl-gamma-D-glutamyl-meso-2,6-diaminopimeloyl-D-alanyl-D-alanine:undecaprenyl-phosphate phospho-N-acetylmuramoyl-pentapeptide-transferase (EC 2.7.8.13), encoded by PMT2264.
- H(+) + N-acetylmuramoyl-L-alanyl-D-glutamyl-meso-2,6-diaminopimelyl-D-alanyl-D-alanine-diphosphoundecaprenyl-N-acetylglucosamine + UDP ⇌ N-acetylmuramoyl-L-alanyl-D-glutamyl-meso-2,6-diaminopimelyl-D-alanyl-D-alanine-diphosphoundecaprenol + UDP-N-acetyl-alpha-D-glucosamine(2-) in the intracellular. UDP-N-acetyl-D-glucosamine:undecaprenyl-diphospho-N-acetylmuramoyl-L-alanyl-gamma-D-glutamyl-meso-2,6-diaminopimeloyl-D-alanyl-D-alanine 4-beta-N-acetylglucosaminlytransferase (EC 2.4.1.227), encoded by PMT2101.
- UDP-N-acetyl-alpha-D-glucosamine(2-) + phosphoenolpyruvate ⇌ UDP-N-acetyl-3-O-(1-carboxylatovinyl)-alpha-D-glucosamine + phosphate in the intracellular. Phosphoenolpyruvate:UDP-N-acetyl-D-glucosamine 1-carboxyvinyl-transferase (EC 2.5.1.7), encoded by PMT0332.
- H(+) + undecaprenyldiphosphonato-N-acetyl-(N-acetylglucosaminyl)muramoyl-L-alanyl-gamma-D-glutamyl-L-lysyl-D-alanyl-D-alanine + UDP ⇌ undecaprenyldiphosphonato-N-acetylmuramoyl-L-alanyl-D-gamma-glutamyl-L-lysyl-D-alanyl-D-alanine + UDP-N-acetyl-alpha-D-glucosamine(2-) in the intracellular. UDP-N-acetyl-D-glucosamine:N-acetyl-alpha-D-muramyl(oyl-L-Ala-gamma-D-Glu-L-Lys-D-Ala-D-Ala)-diphosphoundecaprenol 4-beta-N-acetylglucosaminlytransferase (EC 2.4.1.227), encoded by PMT2101.

Subsystem: Peptidoglycan biosynthesis